Path2Models BMID000000141646: Selenocompound metabolism
Organism: Petrotoga mobilis (strain DSM 10674 / SJ95)
9 reactions and 8 genes.
The model assigns no subsystems; reactions are grouped by the KEGG pathway of their KEGG reaction, so a group may be only a fragment of its pathway. Arrows are two-way because the pipeline did not curate directions.

- 2 H(+) + 3 H2O + 3 NADP(+) + hydrogen selenide ⇌ 5 H(+) + selenous acid + 3 NADPH in the intracellular. Hydrogen selenide:NADP+ oxidoreductase (EC 1.8.1.2, 1.8.1.9), encoded by Pmob_0567.
- H(+) + selenous acid + 4 glutathione ⇌ glutathione disulfide(2-) + 3 H2O + selenodiglutathione(2-) in the intracellular. R09367, no gene assigned.
- H(+) + L-alanine zwitterion + an oxidized electron acceptor + hydrogen selenide ⇌ AH2 + L-selenocysteine zwitterion in the intracellular. L-selenocysteine selenide-lyase (L-alanine-forming) (EC 4.4.1.16), encoded by Pmob_0653 or MetaCyc_GH51_676_MONOMER.
- 2 H(+) + selenic acid + ATP ⇌ 2 H(+) + diphosphate(3-) + adenosine 5'-phosphoselenate in the intracellular. ATP:selenate adenylyltransferase (EC 2.7.7.4), encoded by Pmob_0713 or MetaCyc_GH51_738_MONOMER.
- diphosphate(3-) + AMP + Sem-tRNA(Met) ⇌ L-selenomethionine + ATP + tRNA(Met) in the intracellular. Selenomethionine:tRNAMet ligase (AMP-forming) (EC 6.1.1.10), encoded by Pmob_1239.
- 5 H(+) + L-selenomethionine + tetrahydropteroyltri-L-glutamate(4-) ⇌ 5 H(+) + selenohomocysteine + 5-methyltetrahydropteroyltri-L-glutamate(4-) in the intracellular. 5-methyltetrahydropteroyltri-L-glutamate:L-selenohomocysteine Se-methyltransferase (EC 2.1.1.13, 2.1.1.14), encoded by Pmob_1792.
- 2 H(+) + NH4(+) + pyruvate + selenohomocysteine ⇌ 2 H(+) + L-selenocystathionine + H2O in the intracellular. Selenocystathionine L-homocysteine-lyase (deaminating) (EC 4.4.1.8), encoded by Pmob_1758.
- H2O + Se-methyl-L-selenocysteine zwitterion ⇌ NH4(+) + pyruvate + methylselenol in the intracellular. Se-methyl-L-selenocysteine methaneselenol-lyase (deaminating; pyruvate-forming) (EC 4.4.1.16), encoded by Pmob_0653.
- 2 H2O + 2 NADP(+) + methylselenol ⇌ 2 H(+) + Methylselenic acid + 2 NADPH in the intracellular. methaneselenol:NADP+ oxidoreductase (EC 1.8.1.9), encoded by Pmob_0567.

Genes: Pmob_0567, Pmob_1239, Pmob_0653, MetaCyc_GH51_676_MONOMER, Pmob_0713, MetaCyc_GH51_738_MONOMER, Pmob_1758, Pmob_1792